SRR9220673.asm1 (Gibbons-Lab/2021_microbiome_course_data): Histidine metabolism
Organism: an organism or community that the file does not name
15 reactions and 13 genes.
The model file names no subsystems; reactions are grouped by the subsystem or pathway that their identifiers have in BiGG, VMH, KEGG or MetaCyc, so a group may be only a fragment of its pathway.

reaction | equation | compartment | EC | gene rule | PMID
Formimidoylglutamase | N-Formimidoyl-L-glutamate + H2O -> Formamide + L-Glutamate | cytosol | 3.5.3.8 | - | -
Histidinol-phosphate transaminase | L-Glutamate + 3-(Imidazol-4-yl)-2-oxopropyl phosphate -> 2-Oxoglutarate + L-Histidinol phosphate | cytosol | 2.6.1.9 | k141_128_3 or k141_153_44 or k141_158_18 or (k141_128_3 and k141_153_44) | -
Histidinol-phosphatase | H2O + L-Histidinol phosphate -> L-Histidinol + Phosphate | cytosol | 3.1.3.15 | k141_137_5 or k141_225_4 or k141_239_133 or k141_275_17 | -
Histidinol dehydrogenase, cytosol | H2O + L-Histidinol + 2 NAD+ -> 3 H+ + L-Histidine + 2 NADH | cytosol | 1.1.1.23 | k141_225_3 | -
Histidinol dehydrogenase | H2O + L-Histidinol + 2 NAD+ -> 3 H+ + L-Histidine + 2 NADH | cytosol | 1.1.1.23 | k141_225_3 | -
Histidinol dehydrogenase step (Histidinal forming) | L-Histidinol + NAD+ <-> H+ + L-histidinal + NADH | cytosol | - | k141_225_3 | -
Histidinol dehydrogenase (histidine forming) | H2O + L-histidinal + NAD+ -> 2 H+ + L-Histidine + NADH | cytosol | - | k141_225_3 | -
Formimidoyltransferase cyclodeaminase | N-Formimidoyl-L-glutamate + 5,6,7,8-Tetrahydrofolate -> 5-Formiminotetrahydrofolate + L-Glutamate | cytosol | 2.1.2.5, 4.3.1.4 | - | -
Phosphoribosylpyrophosphate synthetase | ATP + Alpha-D-Ribose 5-phosphate <-> AMP + H+ + 5-Phospho-alpha-D-ribose 1-diphosphate | cytosol | 2.7.6.1 | k141_366_71 | -
ATP phosphoribosyltransferase | ATP + 5-Phospho-alpha-D-ribose 1-diphosphate -> Diphosphate + 1-(5-Phosphoribosyl)-ATP | cytosol | 2.4.2.17 | k141_225_2 | -
Phosphoribosyl-ATP pyrophosphatase | H2O + 1-(5-Phosphoribosyl)-ATP -> H+ + Diphosphate + 1-(5-Phosphoribosyl)-AMP | cytosol | 3.6.1.31 | k141_225_3 or k141_225_5 | -
Phosphoribosyl-AMP cyclohydrolase | H2O + 1-(5-Phosphoribosyl)-AMP -> 1-(5-Phosphoribosyl)-5-[(5-phosphoribosylamino)methylideneamino]imidazole-4-carboxamide | cytosol | 3.5.4.19 | k141_225_3 or k141_225_5 | -
1-(5-phosphoribosyl)-5-[(5-phosphoribosylamino)methylideneamino)imidazole-4-carboxamide isomerase | 1-(5-Phosphoribosyl)-5-[(5-phosphoribosylamino)methylideneamino]imidazole-4-carboxamide <-> 5-[(5-phospho-1-deoxyribulos-1-ylamino)methylideneamino]-1-(5-phosphoribosyl)imidazole-4-carboxamide | cytosol | 5.3.1.16 | k141_128_4 or k141_68_58 | -
Imidazole-glycerol-3-phosphate synthase | L-Glutamine + 5-[(5-phospho-1-deoxyribulos-1-ylamino)methylideneamino]-1-(5-phosphoribosyl)imidazole-4-carboxamide -> 5-Amino-1-(5-Phospho-D-ribosyl)imidazole-4-carboxamide + D-erythro-1-(Imidazol-4-yl)glycerol 3-phosphate + L-Glutamate + H+ | cytosol | 2.4.2.-, 4.1.3.- | k141_128_3 or k141_128_4 or (k141_128_3 and k141_128_4) | -
Imidazoleglycerol-phosphate dehydratase | D-erythro-1-(Imidazol-4-yl)glycerol 3-phosphate -> H2O + 3-(Imidazol-4-yl)-2-oxopropyl phosphate | cytosol | 4.2.1.19 | k141_225_4 | -

Genes: k141_225_2, k141_225_3, k141_137_5, k141_225_4, k141_239_133, k141_275_17, k141_128_3, k141_153_44, k141_158_18, k141_128_4, k141_225_5, k141_68_58, k141_366_71